GCF_039521305.1 (pascalaldo/bigg_models_data): Lipids
Organism: an organism or community that the file does not name
4 reactions and 4 genes.
The model file names no subsystems; reactions are grouped by the subsystem or pathway that their identifiers have in BiGG, VMH, KEGG or MetaCyc, so a group may be only a fragment of its pathway.

1. Acetyl CoA C acyltransferase  decanoyl CoA (ACACT5r_1), EC 2.3.1.16
   Acetyl-CoA + Decanoyl CoA <-> 3-Oxododecanoyl-CoA + CoA  (cytosol)
   Rhea 31183, 31184; KEGG R04742; MetaNetX MNXR95200

2. Acyl CoA dehydrogenase  decanoyl CoA (ACOAD4_1), EC 1.3.99.3
   Decanoyl CoA + NAD+ <-> Trans-Dec-2-enoyl-CoA + H+ + NADH  (cytosol)
   Genes: CLOINNGCF_039521305_15925
   MetaNetX MNXR95312

3. Acyl-CoA dehydrogenase (hexadecanoyl-CoA) (ACOAD7)
   NAD+ + Palmitoyl-CoA (n-C16:0CoA) <-> H+ + Trans-Hexadec-2-enoyl-CoA + NADH  (cytosol)
   Genes: CLOINNGCF_039521305_15925
   Rhea 46072, 46073; MetaNetX MNXR95316

4. B-ketoacyl synthetase (n-C14:0) (KAS2), EC 2.3.1.41
   Acetyl-CoA + 17 H+ + 6 Malonyl CoA + 12 NADPH -> 6 CO2 + 7 CoA + 5 H2O + 12 NADP+ + Tetradecanoate (n-C14:0)  (cytosol)
   Genes: (CLOINNGCF_039521305_00225 and CLOINNGCF_039521305_00230) or (CLOINNGCF_039521305_00220 and CLOINNGCF_039521305_00225 and CLOINNGCF_039521305_00230)
   MetaNetX MNXR100917

Genes: CLOINNGCF_039521305_15925, CLOINNGCF_039521305_00225, CLOINNGCF_039521305_00230, CLOINNGCF_039521305_00220